KBase model GCF_000736415.1: Fructose and mannose metabolism
Organism: Campylobacter iguaniorum
3 reactions and 3 genes.
The model file names no subsystems; reactions are grouped by the subsystem or pathway that their identifiers have in BiGG, VMH, KEGG or MetaCyc, so a group may be only a fragment of its pathway.

reaction | equation | compartment | EC | gene rule | PMID
D-Fructose 1-phosphate D-glyceraldehyde-3-phosphate-lyase | D-fructose-1-phosphate <=> Glycerone-phosphate + D-Glyceraldehyde | cytosol | 4.1.2.13 | CIG1485E_RS03300 | -
D-Glucitol:NAD+ 2-oxidoreductase | NAD + Sorbitol <=> NADH + H+ + D-Fructose | cytosol | 1.1.1.124, 1.1.1.138, 1.1.1.14 | CIG1485E_RS00310 | -
D-Mannose 6-phosphate 1,6-phosphomutase | D-mannose-6-phosphate <=> D-Mannose1-phosphate | cytosol | 5.4.2.8 | CIG1485E_RS02565 | -

Genes: CIG1485E_RS03300, CIG1485E_RS00310, CIG1485E_RS02565